A KEGG organism pathway
Organism: Yersinia enterocolitica subsp. palearctica Y11 (serotype:0:3) (Prokaryotes > Bacteria > Enterobacteria > Yersinia)
Projected from a reference pathway through KEGG orthologs, so not all of it need apply to this organism.

## Genes
Y11_39021: phospho-N-acetylmuramoyl-pentapeptide-transferase [K01000; EC 2.7.8.13]
Y11_11411: alanine racemase, catabolic [K01775; EC 5.1.1.1]
Y11_27531: alanine racemase, biosynthetic [K01775; EC 5.1.1.1]
Y11_21371: D-alanine--D-alanine ligase [K01921; EC 6.3.2.4]
Y11_39071: D-alanine--D-alanine ligase B [K01921; EC 6.3.2.4]
Y11_39011: UDP-N-acetylmuramoylalanyl-D-glutamyl-2,6-diaminopimelate--D-alanyl-D-alanine ligase [K01929; EC 6.3.2.10]
Y11_39051: UDP-N-acetylglucosamine--N-acetylmuramyl-(pentapeptide) pyrophosphoryl-undecaprenol N-acetylglucosamine transferase [K02563; EC 2.4.1.227]

The pathway described above: Vancomycin resistance - Yersinia enterocolitica subsp. palearctica Y11 (serotype:0:3)
KEGG pathway yey01502
Class: Human Diseases > Drug resistance: antimicrobial
